Cardiolipin Biosynthesis CL(13:0/14:0/a-15:0/19:0) (SMP0666363)

Organism: Rattus norvegicus
Category: Metabolite Pathway / Metabolic
Propagated by homology from SMP0225675

Summary:
Cardiolipin (CL) is an important component of the inner mitochondrial membrane where it constitutes about 20% of the total lipid composition. It is essential for the optimal function of numerous enzymes that are involved in mitochondrial energy metabolism (Wikipedia). Cardiolipin biosynthesis occurs mainly in the mitochondria, but there also exists an alternative synthesis route for CDP-diacylglycerol that takes place in the endoplasmic reticulum. This second route may supplement this pathway. All membrane-localized enzymes are coloured dark green in the image. First, dihydroxyacetone phosphate (or glycerone phosphate) from glycolysis is used by the cytosolic enzyme glycerol-3-phosphate dehydrogenase [NAD(+)] to synthesize sn-glycerol 3-phosphate. Second, the mitochondrial outer membrane enzyme glycerol-3-phosphate acyltransferase esterifies an acyl-group to the sn-1 position of sn-glycerol 3-phosphate to form 1-acyl-sn-glycerol 3-phosphate (lysophosphatidic acid or LPA). Third, the enzyme 1-acyl-sn-glycerol-3-phosphate acyltransferase converts LPA into phosphatidic acid (PA or 1,2-diacyl-sn-glycerol 3-phosphate) by esterifying an acyl-group to the sn-2 position of the glycerol backbone. PA is then transferred to the inner mitochondrial membrane to continue cardiolipin synthesis. Fourth, magnesium-dependent phosphatidate cytidylyltransferase catalyzes the conversion of PA into CDP-diacylglycerol. Fifth, CDP-diacylglycerol--glycerol-3-phosphate 3-phosphatidyltransferase synthesizes phosphatidylglycerophosphate (PGP). Sixth, phosphatidylglycerophosphatase and protein-tyrosine phosphatase dephosphorylates PGP to form phosphatidylglycerol (PG). Last, cardiolipin synthase catalyzes the synthesis of cardiolipin by transferring a phosphatidyl group from a second CDP-diacylglycerol to PG. It requires a divalent metal cation cofactor.

References:
PMID 15057822, PMID 22673903, PMID 15489334, PMID 15632090